Transport, periplasmatic in Escherichia coli O104 H4 str H112180280 (part 2 of 5)
Subsystem of AGORA2 Escherichia coli O104 H4 str H112180280, a genome-scale metabolic model of Escherichia coli O104 H4 str H112180280, version 2.01. It holds 1159 reactions.

215. Glucuronate transport in via proton symport N-(4-Hydroxyphenyl)Propanamide Glucuronide (AM5 Glucuronide), periplasmatic
   N-(4-Hydroxyphenyl)Propanamide Glucuronide (AM5 Glucuronide) [periplasm] + H+ [periplasm] => N-(4-Hydroxyphenyl)Propanamide Glucuronide (AM5 Glucuronide) [cytosol] + H+ [cytosol]

216. beta-glucuronidase reaction product export N-(4-Hydroxyphenyl)Propanamide (AM5), periplasmatic
   N-(4-Hydroxyphenyl)Propanamide (AM5) [cytosol] => N-(4-Hydroxyphenyl)Propanamide (AM5) [periplasm]

217. N-(4-Hydroxyphenyl)Propanamide (AM5) diffusion extracellular to periplasm
   N-(4-Hydroxyphenyl)Propanamide (AM5) [extracellular space] <=> N-(4-Hydroxyphenyl)Propanamide (AM5) [periplasm]

218. Desmethylnoralfentanil Glucuronide (AM6 Glucuronide) diffusion extracellular to periplasm
   Desmethylnoralfentanil Glucuronide (AM6 Glucuronide) [extracellular space] <=> Desmethylnoralfentanil Glucuronide (AM6 Glucuronide) [periplasm]

219. Glucuronate transport in via proton symport Desmethylnoralfentanil Glucuronide (AM6 Glucuronide), periplasmatic
   Desmethylnoralfentanil Glucuronide (AM6 Glucuronide) [periplasm] + H+ [periplasm] => Desmethylnoralfentanil Glucuronide (AM6 Glucuronide) [cytosol] + H+ [cytosol]

220. beta-glucuronidase reaction product export Desmethylnoralfentanil (AM6), periplasmatic
   Desmethylnoralfentanil (AM6) [cytosol] => Desmethylnoralfentanil (AM6) [periplasm]

221. Desmethylnoralfentanil (AM6) diffusion extracellular to periplasm
   Desmethylnoralfentanil (AM6) [extracellular space] <=> Desmethylnoralfentanil (AM6) [periplasm]

222. Carboxylamiodarone Glucuronide (M19) diffusion extracellular to periplasm
   Carboxylamiodarone Glucuronide (M19) [extracellular space] <=> Carboxylamiodarone Glucuronide (M19) [periplasm]

223. Glucuronate transport in via proton symport Carboxylamiodarone Glucuronide (M19), periplasmatic
   Carboxylamiodarone Glucuronide (M19) [periplasm] + H+ [periplasm] => Carboxylamiodarone Glucuronide (M19) [cytosol] + H+ [cytosol]

224. beta-glucuronidase reaction product export Carboxylamiodarone (M12), periplasmatic
   Carboxylamiodarone (M12) [cytosol] => Carboxylamiodarone (M12) [periplasm]

225. Carboxylamiodarone (M12) diffusion extracellular to periplasm
   Carboxylamiodarone (M12) [extracellular space] <=> Carboxylamiodarone (M12) [periplasm]

226. Amiodarone Glucuronide (M16) diffusion extracellular to periplasm
   Amiodarone Glucuronide (M16) [extracellular space] <=> Amiodarone Glucuronide (M16) [periplasm]

227. Glucuronate transport in via proton symport Amiodarone Glucuronide (M16), periplasmatic
   Amiodarone Glucuronide (M16) [periplasm] + H+ [periplasm] => Amiodarone Glucuronide (M16) [cytosol] + H+ [cytosol]

228. beta-glucuronidase reaction product export Amiodarone, periplasmatic
   Amiodarone [cytosol] => Amiodarone [periplasm]

229. Amiodarone diffusion extracellular to periplasm
   Amiodarone [extracellular space] <=> Amiodarone [periplasm]

230. Amantadine M6 Glucuronide diffusion extracellular to periplasm
   Amantadine M6 Glucuronide [extracellular space] <=> Amantadine M6 Glucuronide [periplasm]

231. Glucuronate transport in via proton symport Amantadine M6 Glucuronide, periplasmatic
   Amantadine M6 Glucuronide [periplasm] + H+ [periplasm] => Amantadine M6 Glucuronide [cytosol] + H+ [cytosol]

232. beta-glucuronidase reaction product export Oxidation Product Of M3 M6, periplasmatic
   Oxidation Product Of M3 M6 [cytosol] => Oxidation Product Of M3 M6 [periplasm]

233. Oxidation Product Of M3 M6 diffusion extracellular to periplasm
   Oxidation Product Of M3 M6 [extracellular space] <=> Oxidation Product Of M3 M6 [periplasm]

234. 4-Aminobenzoylglycine Glucuronide diffusion extracellular to periplasm
   4-Aminobenzoylglycine Glucuronide [extracellular space] <=> 4-Aminobenzoylglycine Glucuronide [periplasm]

235. Glucuronate transport in via proton symport 4-Aminobenzoylglycine Glucuronide, periplasmatic
   4-Aminobenzoylglycine Glucuronide [periplasm] + H+ [periplasm] => 4-Aminobenzoylglycine Glucuronide [cytosol] + H+ [cytosol]

236. beta-glucuronidase reaction product export 4-Aminobenzoylglycine, periplasmatic
   4-Aminobenzoylglycine [cytosol] => 4-Aminobenzoylglycine [periplasm]

237. 4-Aminobenzoylglycine diffusion extracellular to periplasm
   4-Aminobenzoylglycine [extracellular space] <=> 4-Aminobenzoylglycine [periplasm]

238. 7-Amino Nitrozepam diffusion extracellular to periplasm
   7-Amino Nitrozepam [extracellular space] <=> 7-Amino Nitrozepam [periplasm]

239. L-arabinose diffusion extracellular to periplasm
   L-arabinose [extracellular space] <=> L-arabinose [periplasm]

240. L-arabinose transport via ABC system, periplasmatic, EC 3.6.3.17
   L-arabinose [periplasm] + ATP [cytosol] + H2O [cytosol] => ADP [cytosol] + L-arabinose [cytosol] + H+ [cytosol] + phosphate [cytosol]

241. L-arabinose transport via proton symport, periplasmatic
   L-arabinose [periplasm] + H+ [periplasm] <=> L-arabinose [cytosol] + H+ [cytosol]

242. Arbutin diffusion extracellular to periplasm
   Arbutin [extracellular space] <=> Arbutin [periplasm]

243. arbutin transport via PEP:Pyr PTS, periplasmatic
   Arbutin [periplasm] + Phosphoenolpyruvate [cytosol] => Arbutin 6-phosphate [cytosol] + Pyruvate [cytosol]

244. L-arginine diffusion extracellular to periplasm
   L-arginine [extracellular space] <=> L-arginine [periplasm]

245. Y+Lat2 Utilized Transport, periplasmatic
   L-arginine [periplasm] + Ornithine [cytosol] <=> L-arginine [cytosol] + Ornithine [periplasm]

246. ornithine transport via ABC system, periplasmatic, EC 3.6.3.21
   ATP [cytosol] + H2O [cytosol] + Ornithine [periplasm] => ADP [cytosol] + H+ [cytosol] + Ornithine [cytosol] + phosphate [cytosol]

247. putrescine/ornithine antiporter, periplasmatic
   Ornithine [cytosol] + Putrescine [periplasm] <=> Ornithine [periplasm] + Putrescine [cytosol]

248. Ornithine diffusion extracellular to periplasm
   Ornithine [extracellular space] <=> Ornithine [periplasm]

249. putrescine excretion (cytosol to extracellular), periplasmatic
   Putrescine [cytosol] => Putrescine [periplasm]

250. Putrescine-ABC transport, periplasmatic, EC 3.6.3.31
   ATP [cytosol] + H2O [cytosol] + Putrescine [periplasm] => ADP [cytosol] + H+ [cytosol] + phosphate [cytosol] + Putrescine [cytosol]

251. putrescine transport in via proton symport, periplasmatic
   H+ [periplasm] + Putrescine [periplasm] => H+ [cytosol] + Putrescine [cytosol]

252. Putrescine diffusion extracellular to periplasm
   Putrescine [extracellular space] <=> Putrescine [periplasm]

253. L-asparagine diffusion extracellular to periplasm
   L-asparagine [extracellular space] <=> L-asparagine [periplasm]

254. L-asparagine reversible transport via proton symport, periplasmatic
   L-asparagine [periplasm] + H+ [periplasm] <=> L-asparagine [cytosol] + H+ [cytosol]

255. arsenite diffusion extracellular to periplasm
   arsenite [extracellular space] <=> arsenite [periplasm]

256. arsenite transport via diffusion, periplasmatic
   arsenite [periplasm] <=> arsenite [cytosol]

257. arsenate diffusion extracellular to periplasm
   arsenate [extracellular space] <=> arsenate [periplasm]

258. Arsenate transport via permease, periplasmatic
   arsenate [periplasm] <=> arsenate [cytosol]

259. L-aspartate diffusion extracellular to periplasm
   L-aspartate [extracellular space] <=> L-aspartate [periplasm]

260. L-aspartate transport via ABC system, periplasmatic, EC 3.6.3.21
   L-aspartate [periplasm] + ATP [cytosol] + H2O [cytosol] => ADP [cytosol] + L-aspartate [cytosol] + H+ [cytosol] + phosphate [cytosol]

261. Aspartate transport via proton symport (2 H) irreversible, periplasmatic
   L-aspartate [periplasm] + 2 H+ [periplasm] => L-aspartate [cytosol] + 2 H+ [cytosol]

262. L-asparate transport via proton symport (3 H), periplasmatic
   L-aspartate [periplasm] + 3 H+ [periplasm] => L-aspartate [cytosol] + 3 H+ [cytosol]

263. beta-glucuronidase reaction product export atorvastatin-acid, periplasmatic
   atorvastatin-acid [cytosol] => atorvastatin-acid [periplasm]

264. atorvastatin-acid diffusion extracellular to periplasm
   atorvastatin-acid [extracellular space] <=> atorvastatin-acid [periplasm]

265. atorvastatin-acyl-glucuronide / G2 diffusion extracellular to periplasm
   atorvastatin-acyl-glucuronide / G2 [extracellular space] <=> atorvastatin-acyl-glucuronide / G2 [periplasm]

266. Glucuronate transport in via proton symport atorvastatin-acyl-glucuronide / G2, periplasmatic
   atorvastatin-acyl-glucuronide / G2 [periplasm] + H+ [periplasm] => atorvastatin-acyl-glucuronide / G2 [cytosol] + H+ [cytosol]

267. atorvastatin-ether-glucuronide -G1 diffusion extracellular to periplasm
   atorvastatin-ether-glucuronide -G1 [extracellular space] <=> atorvastatin-ether-glucuronide -G1 [periplasm]

268. Glucuronate transport in via proton symport atorvastatin-ether-glucuronide -G1, periplasmatic
   atorvastatin-ether-glucuronide -G1 [periplasm] + H+ [periplasm] => atorvastatin-ether-glucuronide -G1 [cytosol] + H+ [cytosol]

269. atorvastatin-lactone-ether-glucuronide / G3 diffusion extracellular to periplasm
   atorvastatin-lactone-ether-glucuronide / G3 [extracellular space] <=> atorvastatin-lactone-ether-glucuronide / G3 [periplasm]

270. Glucuronate transport in via proton symport atorvastatin-lactone-ether-glucuronide / G3, periplasmatic
   atorvastatin-lactone-ether-glucuronide / G3 [periplasm] + H+ [periplasm] => atorvastatin-lactone-ether-glucuronide / G3 [cytosol] + H+ [cytosol]

271. beta-glucuronidase reaction product export atorvastatin-lactone, periplasmatic
   atorvastatin-lactone [cytosol] => atorvastatin-lactone [periplasm]

272. atorvastatin-lactone diffusion extracellular to periplasm
   atorvastatin-lactone [extracellular space] <=> atorvastatin-lactone [periplasm]

273. Bis-(P-Hydroxy-Phenyl)-Pyridyl-2-Methane Glucuronide diffusion extracellular to periplasm
   Bis-(P-Hydroxy-Phenyl)-Pyridyl-2-Methane Glucuronide [extracellular space] <=> Bis-(P-Hydroxy-Phenyl)-Pyridyl-2-Methane Glucuronide [periplasm]

274. Glucuronate transport in via proton symport Bis-(P-Hydroxy-Phenyl)-Pyridyl-2-Methane Glucuronide, periplasmatic
   Bis-(P-Hydroxy-Phenyl)-Pyridyl-2-Methane Glucuronide [periplasm] + H+ [periplasm] => Bis-(P-Hydroxy-Phenyl)-Pyridyl-2-Methane Glucuronide [cytosol] + H+ [cytosol]

275. beta-glucuronidase reaction product export (Bis-(P-Hydroxyphenyl)-Pyridyl-2-Methane, periplasmatic
   (Bis-(P-Hydroxyphenyl)-Pyridyl-2-Methane [cytosol] => (Bis-(P-Hydroxyphenyl)-Pyridyl-2-Methane [periplasm]

276. (Bis-(P-Hydroxyphenyl)-Pyridyl-2-Methane diffusion extracellular to periplasm
   (Bis-(P-Hydroxyphenyl)-Pyridyl-2-Methane [extracellular space] <=> (Bis-(P-Hydroxyphenyl)-Pyridyl-2-Methane [periplasm]

277. beta-glucuronidase reaction product export BILR 355, periplasmatic
   BILR 355 [cytosol] => BILR 355 [periplasm]

278. BILR 355 diffusion extracellular to periplasm
   BILR 355 [extracellular space] <=> BILR 355 [periplasm]

279. BILR M10 diffusion extracellular to periplasm
   BILR M10 [extracellular space] <=> BILR M10 [periplasm]

280. Glucuronate transport in via proton symport BILR M10, periplasmatic
   BILR M10 [periplasm] + H+ [periplasm] => BILR M10 [cytosol] + H+ [cytosol]

281. BILR M12 diffusion extracellular to periplasm
   BILR M12 [extracellular space] <=> BILR M12 [periplasm]

282. Glucuronate transport in via proton symport BILR M12, periplasmatic
   BILR M12 [periplasm] + H+ [periplasm] => BILR M12 [cytosol] + H+ [cytosol]

283. beta-glucuronidase reaction product export BILR M14, periplasmatic
   BILR M14 [cytosol] => BILR M14 [periplasm]

284. BILR M14 diffusion extracellular to periplasm
   BILR M14 [extracellular space] <=> BILR M14 [periplasm]

285. BILR M15 diffusion extracellular to periplasm
   BILR M15 [extracellular space] <=> BILR M15 [periplasm]

286. Glucuronate transport in via proton symport BILR M15, periplasmatic
   BILR M15 [periplasm] + H+ [periplasm] => BILR M15 [cytosol] + H+ [cytosol]

287. BILR M16 diffusion extracellular to periplasm
   BILR M16 [extracellular space] <=> BILR M16 [periplasm]

288. Glucuronate transport in via proton symport BILR M16, periplasmatic
   BILR M16 [periplasm] + H+ [periplasm] => BILR M16 [cytosol] + H+ [cytosol]

289. beta-glucuronidase reaction product export BILR M7, periplasmatic
   BILR M7 [cytosol] => BILR M7 [periplasm]

290. BILR M7 diffusion extracellular to periplasm
   BILR M7 [extracellular space] <=> BILR M7 [periplasm]

291. Bosentan Glucuronide diffusion extracellular to periplasm
   Bosentan Glucuronide [extracellular space] <=> Bosentan Glucuronide [periplasm]

292. Glucuronate transport in via proton symport Bosentan Glucuronide, periplasmatic
   Bosentan Glucuronide [periplasm] + H+ [periplasm] => Bosentan Glucuronide [cytosol] + H+ [cytosol]

293. beta-glucuronidase reaction product export Bosentan, periplasmatic
   Bosentan [cytosol] => Bosentan [periplasm]

294. Bosentan diffusion extracellular to periplasm
   Bosentan [extracellular space] <=> Bosentan [periplasm]

295. Biotin diffusion extracellular to periplasm
   Biotin [extracellular space] <=> Biotin [periplasm]

296. Biotin uptake via permease (reversible), periplasmatic
   Biotin [periplasm] <=> Biotin [cytosol]

297. butanesulfonate diffusion extracellular to periplasm
   butanesulfonate [extracellular space] <=> butanesulfonate [periplasm]

298. butanesulfonate transport via ABC system, periplasmatic
   ATP [cytosol] + butanesulfonate [periplasm] + H2O [cytosol] => ADP [cytosol] + butanesulfonate [cytosol] + H+ [cytosol] + phosphate [cytosol]

299. Benzamide transport via proton symport, periplasm
   Benzamide [periplasm] + H+ [periplasm] <=> Benzamide [cytosol] + H+ [cytosol]

300. Benzoic Acid Glucuronide diffusion extracellular to periplasm
   Benzoic Acid Glucuronide [extracellular space] <=> Benzoic Acid Glucuronide [periplasm]

301. Glucuronate transport in via proton symport Benzoic Acid Glucuronide, periplasmatic
   Benzoic Acid Glucuronide [periplasm] + H+ [periplasm] => Benzoic Acid Glucuronide [cytosol] + H+ [cytosol]

302. beta-glucuronidase reaction product export Benzoate, periplasmatic
   benzoate [cytosol] => benzoate [periplasm]

303. benzoate diffusion extracellular to periplasm
   benzoate [extracellular space] <=> benzoate [periplasm]

304. chenodeoxycholate diffusion extracellular to periplasm
   chenodeoxycholate [extracellular space] <=> chenodeoxycholate [periplasm]

305. Bile acid transport, chenodeoxycholate, periplasmatic
   chenodeoxycholate [periplasm] + H+ [periplasm] <=> chenodeoxycholate [cytosol] + H+ [cytosol]

306. calcium(2+) diffusion extracellular to periplasm, EC 3.6.3.8
   calcium(2+) [extracellular space] <=> calcium(2+) [periplasm]

307. Calcium transport via proton antiport, irreversible, periplasmatic
   calcium(2+) [periplasm] + H+ [cytosol] => calcium(2+) [cytosol] + H+ [periplasm]

308. S-carboxy ibuprofen glucuronide diffusion extracellular to periplasm
   S-carboxy ibuprofen glucuronide [extracellular space] <=> S-carboxy ibuprofen glucuronide [periplasm]

309. Glucuronate transport in via proton symport (in),S-carboxy ibuprofen glucuronide, periplasmatic
   S-carboxy ibuprofen glucuronide [periplasm] + H+ [periplasm] => S-carboxy ibuprofen glucuronide [cytosol] + H+ [cytosol]

310. beta-glucuronidase reaction product export,S-carboxy ibuprofen, periplasmatic
   S-carboxy ibuprofen [cytosol] => S-carboxy ibuprofen [periplasm]

311. S-carboxy ibuprofen diffusion extracellular to periplasm
   S-carboxy ibuprofen [extracellular space] <=> S-carboxy ibuprofen [periplasm]

312. Cob(I)alamin diffusion extracellular to periplasm
   Cob(I)alamin [extracellular space] <=> Cob(I)alamin [periplasm]

313. Cob(1)alamin transport via ABC system, periplasmatic, EC 3.6.3.33
   ATP [cytosol] + Cob(I)alamin [periplasm] + H2O [cytosol] => ADP [cytosol] + Cob(I)alamin [cytosol] + H+ [cytosol] + phosphate [cytosol]

314. Cobalamin secretion, periplasmatic
   Cob(I)alamin [cytosol] => Cob(I)alamin [periplasm]

315. Cob(II)alamin diffusion extracellular to periplasm
   Cob(II)alamin [extracellular space] <=> Cob(II)alamin [periplasm]

316. Cob(II)alamin transport via ABC system, periplasmatic
   ATP [cytosol] + Cob(II)alamin [periplasm] + H2O [cytosol] => ADP [cytosol] + Cob(II)alamin [cytosol] + H+ [cytosol] + phosphate [cytosol]

317. Carbamazepine Glucuronide diffusion extracellular to periplasm
   Carbamazepine Glucuronide [extracellular space] <=> Carbamazepine Glucuronide [periplasm]

318. Glucuronate transport in via proton symport Carbamazepine Glucuronide, periplasmatic
   Carbamazepine Glucuronide [periplasm] + H+ [periplasm] => Carbamazepine Glucuronide [cytosol] + H+ [cytosol]

319. beta-glucuronidase reaction product export Carbamazepine, periplasmatic
   Carbamazepine [cytosol] => Carbamazepine [periplasm]

320. Carbamazepine diffusion extracellular to periplasm
   Carbamazepine [extracellular space] <=> Carbamazepine [periplasm]

321. cadmium transport out via ABC system, periplasmatic
   ATP [cytosol] + Cadmium [cytosol] + H2O [cytosol] => ADP [cytosol] + Cadmium [periplasm] + H+ [cytosol] + phosphate [cytosol]

322. Cadmium diffusion extracellular to periplasm
   Cadmium [extracellular space] <=> Cadmium [periplasm]

323. CD6168 Glucuronide diffusion extracellular to periplasm
   CD6168 Glucuronide [extracellular space] <=> CD6168 Glucuronide [periplasm]

324. Glucuronate transport in via proton symport CD6168 Glucuronide, periplasmatic
   CD6168 Glucuronide [periplasm] + H+ [periplasm] => CD6168 Glucuronide [cytosol] + H+ [cytosol]

325. beta-glucuronidase reaction product export CD6168, periplasmatic
   CD6168 [cytosol] => CD6168 [periplasm]

326. CD6168 diffusion extracellular to periplasm
   CD6168 [extracellular space] <=> CD6168 [periplasm]

327. cellobiose diffusion extracellular to periplasm
   cellobiose [extracellular space] <=> cellobiose [periplasm]

328. cellobiose transport via PEPPyr PTS, periplasmatic
   cellobiose [periplasm] + Phosphoenolpyruvate [cytosol] => 6-Phospho-beta-D-glucosyl-(1,4)-D-glucose [cytosol] + Pyruvate [cytosol]

329. L-cysteinylglycine diffusion extracellular to periplasm
   L-cysteinylglycine [extracellular space] <=> L-cysteinylglycine [periplasm]

330. L-cysteinylglycine transport via ABC system, periplasmatic
   ATP [cytosol] + L-cysteinylglycine [periplasm] + H2O [cytosol] => ADP [cytosol] + L-cysteinylglycine [cytosol] + H+ [cytosol] + phosphate [cytosol]

331. Chloramphenicol 3-Glucuronide diffusion extracellular to periplasm
   Chloramphenicol 3-Glucuronide [extracellular space] <=> Chloramphenicol 3-Glucuronide [periplasm]

332. Glucuronate transport in via proton symport Chloramphenicol 3-Glucuronide, periplasmatic
   Chloramphenicol 3-Glucuronide [periplasm] + H+ [periplasm] => Chloramphenicol 3-Glucuronide [cytosol] + H+ [cytosol]

333. beta-glucuronidase reaction product export Chloramphenicol, periplasmatic
   Chloramphenicol [cytosol] => Chloramphenicol [periplasm]

334. Chloramphenicol diffusion extracellular to periplasm
   Chloramphenicol [extracellular space] <=> Chloramphenicol [periplasm]

335. Cholate diffusion extracellular to periplasm
   Cholate [extracellular space] <=> Cholate [periplasm]

336. Bile acid transport, cholate, periplasmatic
   Cholate [periplasm] + H+ [periplasm] <=> Cholate [cytosol] + H+ [cytosol]

337. Choline diffusion extracellular to periplasm
   Choline [extracellular space] <=> Choline [periplasm]

338. choline transport via proton symport, reversible, periplasmatic
   Choline [periplasm] + H+ [periplasm] <=> Choline [cytosol] + H+ [cytosol]

339. Citrate diffusion extracellular to periplasm
   Citrate [extracellular space] <=> Citrate [periplasm]

340. Citrate transport via succinate antiport, periplasmatic
   Citrate [periplasm] + Succinate [cytosol] <=> Citrate [cytosol] + Succinate [periplasm]

341. succinate transport via proton symport (2 H), periplasmatic
   2 H+ [periplasm] + Succinate [periplasm] => 2 H+ [cytosol] + Succinate [cytosol]

342. Succinate transport via diffusion, periplasmatic
   Succinate [cytosol] <=> Succinate [periplasm]

343. Succintate transport via proton symport (3 H), periplasmatic
   3 H+ [periplasm] + Succinate [periplasm] => 3 H+ [cytosol] + Succinate [cytosol]

344. Succinate diffusion extracellular to periplasm
   Succinate [extracellular space] <=> Succinate [periplasm]

345. iron (III) dicitrate transport via ABC system, periplasmatic
   ATP [cytosol] + 2 Citrate [periplasm] + Fe3+ [periplasm] + H2O [cytosol] => ADP [cytosol] + 2 Citrate [cytosol] + Fe3+ [cytosol] + H+ [cytosol] + phosphate [cytosol]

346. Carboxycelecoxib Glucuronide diffusion extracellular to periplasm
   Carboxycelecoxib Glucuronide [extracellular space] <=> Carboxycelecoxib Glucuronide [periplasm]

347. Glucuronate transport in via proton symport Carboxycelecoxib Glucuronide, periplasmatic
   Carboxycelecoxib Glucuronide [periplasm] + H+ [periplasm] => Carboxycelecoxib Glucuronide [cytosol] + H+ [cytosol]

348. beta-glucuronidase reaction product export Carboxycelecoxib, periplasmatic
   Carboxycelecoxib [cytosol] => Carboxycelecoxib [periplasm]

349. Carboxycelecoxib diffusion extracellular to periplasm
   Carboxycelecoxib [extracellular space] <=> Carboxycelecoxib [periplasm]

350. Celecoxib Glucuronide diffusion extracellular to periplasm
   Celecoxib Glucuronide [extracellular space] <=> Celecoxib Glucuronide [periplasm]

351. Glucuronate transport in via proton symport Celecoxib Glucuronide, periplasmatic
   Celecoxib Glucuronide [periplasm] + H+ [periplasm] => Celecoxib Glucuronide [cytosol] + H+ [cytosol]

352. beta-glucuronidase reaction product export Celecoxib, periplasmatic
   Celecoxib [cytosol] => Celecoxib [periplasm]

353. Celecoxib diffusion extracellular to periplasm
   Celecoxib [extracellular space] <=> Celecoxib [periplasm]

354. beta-glucuronidase reaction product export Clopidogrel Carboxylic Acid, periplasmatic
   Clopidogrel Carboxylic Acid [cytosol] => Clopidogrel Carboxylic Acid [periplasm]

355. Clopidogrel Carboxylic Acid diffusion extracellular to periplasm
   Clopidogrel Carboxylic Acid [extracellular space] <=> Clopidogrel Carboxylic Acid [periplasm]

356. Clopidogrel Acyl-Beta-D-Glucuronide diffusion extracellular to periplasm
   Clopidogrel Acyl-Beta-D-Glucuronide [extracellular space] <=> Clopidogrel Acyl-Beta-D-Glucuronide [periplasm]

357. Glucuronate transport in via proton symport Clopidogrel Acyl-Beta-D-Glucuronide, periplasmatic
   Clopidogrel Acyl-Beta-D-Glucuronide [periplasm] + H+ [periplasm] => Clopidogrel Acyl-Beta-D-Glucuronide [cytosol] + H+ [cytosol]

358. Chloride diffusion extracellular to periplasm
   Chloride [extracellular space] <=> Chloride [periplasm]

359. Major Facilitator(MFS) TCDB:2.A.1.14.6, periplasmatic
   Chloride [periplasm] <=> Chloride [cytosol]

360. carbon dioxide diffusion extracellular to periplasm
   CO2 [extracellular space] <=> CO2 [periplasm]

361. CO2 Transporter via Diffusion, periplasmatic
   CO2 [periplasm] <=> CO2 [cytosol]

362. Co2+ diffusion extracellular to periplasm
   Co2+ [extracellular space] <=> Co2+ [periplasm]

363. cobalt transport in/out via permease (no H+), periplasmatic
   Co2+ [cytosol] <=> Co2+ [periplasm]

364. L-Carnitine diffusion extracellular to periplasm
   L-Carnitine [extracellular space] <=> L-Carnitine [periplasm]

365. Carnitine/butyrobetaine antiporter, periplasmatic
   L-Carnitine [periplasm] + gamma-butyrobetaine [cytosol] <=> L-Carnitine [cytosol] + gamma-butyrobetaine [periplasm]

366. gamma-butyrobetaine diffusion extracellular to periplasm
   gamma-butyrobetaine [extracellular space] <=> gamma-butyrobetaine [periplasm]

367. beta-glucuronidase reaction product export cerivastatin-M1, periplasmatic
   cerivastatin-M1 [cytosol] => cerivastatin-M1 [periplasm]

368. cerivastatin-M1 diffusion extracellular to periplasm
   cerivastatin-M1 [extracellular space] <=> cerivastatin-M1 [periplasm]

369. beta-glucuronidase reaction product export cerivastatin-M23, periplasmatic
   cerivastatin-M23 [cytosol] => cerivastatin-M23 [periplasm]

370. cerivastatin-M23 diffusion extracellular to periplasm
   cerivastatin-M23 [extracellular space] <=> cerivastatin-M23 [periplasm]

371. cytosine diffusion extracellular to periplasm
   cytosine [extracellular space] <=> cytosine [periplasm]

372. cytosine transport in via proton symport, periplasmatic
   cytosine [periplasm] + H+ [periplasm] => cytosine [cytosol] + H+ [cytosol]

373. crotonobetaine diffusion extracellular to periplasm
   crotonobetaine [extracellular space] <=> crotonobetaine [periplasm]

374. Crotonobetaine transport, periplasmatic
   crotonobetaine [cytosol] => crotonobetaine [periplasm]

375. Cu2+ diffusion extracellular to periplasm
   Cu2+ [extracellular space] <=> Cu2+ [periplasm]

376. Copper transport via ABC system, periplasmatic
   ATP [cytosol] + Cu2+ [periplasm] + H2O [cytosol] => ADP [cytosol] + Cu2+ [cytosol] + H+ [cytosol] + phosphate [cytosol]

377. Copper export via ATPase, periplasmatic
   ATP [cytosol] + Cu2+ [cytosol] + H2O [cytosol] => ADP [cytosol] + Cu2+ [periplasm] + H+ [cytosol] + phosphate [cytosol]

378. cerivastatin-M1-glucuronide diffusion extracellular to periplasm
   cerivastatin-M1-glucuronide [extracellular space] <=> cerivastatin-M1-glucuronide [periplasm]

379. Glucuronate transport in via proton symport cerivastatin-M1-glucuronide, periplasmatic
   cerivastatin-M1-glucuronide [periplasm] + H+ [periplasm] => cerivastatin-M1-glucuronide [cytosol] + H+ [cytosol]

380. cerivastatin-M23-glucuronide diffusion extracellular to periplasm
   cerivastatin-M23-glucuronide [extracellular space] <=> cerivastatin-M23-glucuronide [periplasm]

381. Glucuronate transport in via proton symport cerivastatin-M23-glucuronide, periplasmatic
   cerivastatin-M23-glucuronide [periplasm] + H+ [periplasm] => cerivastatin-M23-glucuronide [cytosol] + H+ [cytosol]

382. Cyanate diffusion extracellular to periplasm
   Cyanate [extracellular space] <=> Cyanate [periplasm]

383. Cyanate transport via proton symport, periplasmatic
   Cyanate [periplasm] + H+ [periplasm] => Cyanate [cytosol] + H+ [cytosol]

384. Cytidine diffusion extracellular to periplasm
   Cytidine [extracellular space] <=> Cytidine [periplasm]

385. cytidine transport in via proton symport, periplasmatic
   Cytidine [periplasm] + H+ [periplasm] => Cytidine [cytosol] + H+ [cytosol]

386. Cytidine Transport in via Sodium Symport, periplasmatic
   Cytidine [periplasm] + Sodium [periplasm] => Cytidine [cytosol] + Sodium [cytosol]

387. Clonazepam diffusion extracellular to periplasm
   Clonazepam [extracellular space] <=> Clonazepam [periplasm]

388. Deaminated Amiodarone Glucuronide (M14) diffusion extracellular to periplasm
   Deaminated Amiodarone Glucuronide (M14) [extracellular space] <=> Deaminated Amiodarone Glucuronide (M14) [periplasm]

389. Glucuronate transport in via proton symport Deaminated Amiodarone Glucuronide (M14), periplasmatic
   Deaminated Amiodarone Glucuronide (M14) [periplasm] + H+ [periplasm] => Deaminated Amiodarone Glucuronide (M14) [cytosol] + H+ [cytosol]

390. beta-glucuronidase reaction product export Deaminated Amiodarone (M5), periplasmatic
   Deaminated Amiodarone (M5) [cytosol] => Deaminated Amiodarone (M5) [periplasm]

391. Deaminated Amiodarone (M5) diffusion extracellular to periplasm
   Deaminated Amiodarone (M5) [extracellular space] <=> Deaminated Amiodarone (M5) [periplasm]

392. 2-deoxyadenosine diffusion extracellular to periplasm
   2-deoxyadenosine [extracellular space] <=> 2-deoxyadenosine [periplasm]

393. deoxyadenosine transport in via proton symport reversible, periplasmatic
   2-deoxyadenosine [periplasm] + H+ [periplasm] <=> 2-deoxyadenosine [cytosol] + H+ [cytosol]

394. Diclofenac Acyl Glucuronide diffusion extracellular to periplasm
   Diclofenac Acyl Glucuronide [extracellular space] <=> Diclofenac Acyl Glucuronide [periplasm]

395. Glucuronate transport in via proton symport Diclofenac Acyl Glucuronide, periplasmatic
   Diclofenac Acyl Glucuronide [periplasm] + H+ [periplasm] => Diclofenac Acyl Glucuronide [cytosol] + H+ [cytosol]

396. beta-glucuronidase reaction product export Diclofenac, periplasmatic
   Diclofenac [cytosol] => Diclofenac [periplasm]

397. Diclofenac diffusion extracellular to periplasm
   Diclofenac [extracellular space] <=> Diclofenac [periplasm]

398. deoxycholic acid diffusion extracellular to periplasm
   deoxycholic acid [extracellular space] <=> deoxycholic acid [periplasm]

399. Deoxycytidine diffusion extracellular to periplasm
   Deoxycytidine [extracellular space] <=> Deoxycytidine [periplasm]

400. deoxycytidine transport in via proton symport reversible, periplasmatic
   Deoxycytidine [periplasm] + H+ [periplasm] <=> Deoxycytidine [cytosol] + H+ [cytosol]

401. Di-N-Desethylamiodarone Glucuronide Conjugate (DDEA_Glc)  diffusion extracellular to periplasm
   Di-N-Desethylamiodarone Glucuronide Conjugate (DDEA_Glc) [extracellular space] <=> Di-N-Desethylamiodarone Glucuronide Conjugate (DDEA_Glc) [periplasm]

402. Glucuronate transport in via proton symport Di-N-Desethylamiodarone Glucuronide Conjugate (DDEA_Glc), periplasmatic
   Di-N-Desethylamiodarone Glucuronide Conjugate (DDEA_Glc) [periplasm] + H+ [periplasm] => Di-N-Desethylamiodarone Glucuronide Conjugate (DDEA_Glc) [cytosol] + H+ [cytosol]

403. beta-glucuronidase reaction product export Di-N-Desethylamiodarone (DDEA), periplasmatic
   Di-N-Desethylamiodarone (DDEA) [cytosol] => Di-N-Desethylamiodarone (DDEA) [periplasm]

404. Di-N-Desethylamiodarone (DDEA)  diffusion extracellular to periplasm
   Di-N-Desethylamiodarone (DDEA) [extracellular space] <=> Di-N-Desethylamiodarone (DDEA) [periplasm]

405. Desmethylastemozole Glucuronide diffusion extracellular to periplasm
   Desmethylastemozole Glucuronide [extracellular space] <=> Desmethylastemozole Glucuronide [periplasm]

406. Glucuronate transport in via proton symport Desmethylastemozole Glucuronide, periplasmatic
   Desmethylastemozole Glucuronide [periplasm] + H+ [periplasm] => Desmethylastemozole Glucuronide [cytosol] + H+ [cytosol]

407. beta-glucuronidase reaction product export Desmethylastemizole, periplasmatic
   Desmethylastemizole [cytosol] => Desmethylastemizole [periplasm]

408. Desmethylastemizole diffusion extracellular to periplasm
   Desmethylastemizole [extracellular space] <=> Desmethylastemizole [periplasm]

409. Gemcitabine diffusion extracellular to periplasm
   Gemcitabine [extracellular space] <=> Gemcitabine [periplasm]

410. Cytidine Deaminase (Gemcitabine), periplasmatic
   Gemcitabine + H2O + H+ => 2,2-Difluorodeoxyuridine + Ammonium  (periplasm)

411. 2,2-Difluorodeoxyuridine diffusion extracellular to periplasm
   2,2-Difluorodeoxyuridine [extracellular space] <=> 2,2-Difluorodeoxyuridine [periplasm]

412. glycochenodeoxycholate diffusion extracellular to periplasm
   glycochenodeoxycholate [extracellular space] <=> glycochenodeoxycholate [periplasm]

413. Deoxyguanosine diffusion extracellular to periplasm
   Deoxyguanosine [extracellular space] <=> Deoxyguanosine [periplasm]

414. deoxyguanosine transport in via proton symport, periplasmatic
   Deoxyguanosine [periplasm] + H+ [periplasm] => Deoxyguanosine [cytosol] + H+ [cytosol]

415. 5,6-Dihydro-5-fluorouracil diffusion extracellular to periplasm
   5,6-Dihydro-5-fluorouracil [extracellular space] <=> 5,6-Dihydro-5-fluorouracil [periplasm]

416. 5,6-Dihydro 5-Fluoro Uracil Transport via Faciliated Diffusion, periplasmatic
   5,6-Dihydro-5-fluorouracil [periplasm] <=> 5,6-Dihydro-5-fluorouracil [cytosol]

417. 2,3-dihydroxicinnamic acid diffusion extracellular to periplasm
   2,3-dihydroxicinnamic acid [extracellular space] <=> 2,3-dihydroxicinnamic acid [periplasm]

418. 2,3-dihydroxicinnamic acid transport in via proton symport reversible, periplasmatic
   2,3-dihydroxicinnamic acid [periplasm] + H+ [periplasm] <=> 2,3-dihydroxicinnamic acid [cytosol] + H+ [cytosol]

419. 3-(2,3-Dihydroxyphenyl)propanoate diffusion extracellular to periplasm
   3-(2,3-Dihydroxyphenyl)propanoate [extracellular space] <=> 3-(2,3-Dihydroxyphenyl)propanoate [periplasm]

420. 3-(2,3-Dihydroxyphenyl)propanoate transport in via proton symport reversible, periplasmatic
   3-(2,3-Dihydroxyphenyl)propanoate [periplasm] + H+ [periplasm] <=> 3-(2,3-Dihydroxyphenyl)propanoate [cytosol] + H+ [cytosol]

421. Digoxin 16-Glucuronide diffusion extracellular to periplasm
   Digoxin 16-Glucuronide [extracellular space] <=> Digoxin 16-Glucuronide [periplasm]

422. Glucuronate transport in via proton symport Digoxin 16-Glucuronide, periplasmatic
   Digoxin 16-Glucuronide [periplasm] + H+ [periplasm] => Digoxin 16-Glucuronide [cytosol] + H+ [cytosol]

423. beta-glucuronidase reaction product export Digoxin, periplasmatic
   Digoxin [cytosol] => Digoxin [periplasm]

424. Digoxin diffusion extracellular to periplasm
   Digoxin [extracellular space] <=> Digoxin [periplasm]

425. Deoxyinosine diffusion extracellular to periplasm
   Deoxyinosine [extracellular space] <=> Deoxyinosine [periplasm]

426. deoxyinosine transport in via proton symport, periplasmatic
   Deoxyinosine [periplasm] + H+ [periplasm] => Deoxyinosine [cytosol] + H+ [cytosol]

427. Deleobuvir Glucuronide diffusion extracellular to periplasm
   Deleobuvir Glucuronide [extracellular space] <=> Deleobuvir Glucuronide [periplasm]

428. Glucuronate transport in via proton symport Deleobuvir Glucuronide, periplasmatic
   Deleobuvir Glucuronide [periplasm] + H+ [periplasm] => Deleobuvir Glucuronide [cytosol] + H+ [cytosol]

429. beta-glucuronidase reaction product export Deleobuvir, periplasmatic
   Deleobuvir [cytosol] => Deleobuvir [periplasm]

430. Deleobuvir diffusion extracellular to periplasm
   Deleobuvir [extracellular space] <=> Deleobuvir [periplasm]

431. Dimethylamine diffusion extracellular to periplasm
   Dimethylamine [extracellular space] <=> Dimethylamine [periplasm]

432. Dimethylamine transport via proton symport, reversible, periplasmatic
   Dimethylamine [periplasm] + H+ [periplasm] <=> Dimethylamine [cytosol] + H+ [cytosol]

433. Dimethyl sulfoxide diffusion extracellular to periplasm
   Dimethyl sulfoxide [extracellular space] <=> Dimethyl sulfoxide [periplasm]

434. Dimethyl sulfide diffusion extracellular to periplasm
   Dimethyl sulfide [extracellular space] <=> Dimethyl sulfide [periplasm]

435. beta-glucuronidase reaction product export 5-O-Desmethyl Donepezil, periplasmatic
   5-O-Desmethyl Donepezil [cytosol] => 5-O-Desmethyl Donepezil [periplasm]

436. 5-O-Desmethyl Donepezil diffusion extracellular to periplasm
   5-O-Desmethyl Donepezil [extracellular space] <=> 5-O-Desmethyl Donepezil [periplasm]

437. beta-glucuronidase reaction product export 6-O-Desmethyldonepezil, periplasmatic
   6-O-Desmethyldonepezil [cytosol] => 6-O-Desmethyldonepezil [periplasm]

438. 6-O-Desmethyldonepezil diffusion extracellular to periplasm
   6-O-Desmethyldonepezil [extracellular space] <=> 6-O-Desmethyldonepezil [periplasm]

439. Donepezil Metabolite M11 diffusion extracellular to periplasm
   Donepezil Metabolite M11 [extracellular space] <=> Donepezil Metabolite M11 [periplasm]

440. Glucuronate transport in via proton symport Donepezil Metabolite M11, periplasmatic
   Donepezil Metabolite M11 [periplasm] + H+ [periplasm] => Donepezil Metabolite M11 [cytosol] + H+ [cytosol]

441. Donepezil Metabolite M12 diffusion extracellular to periplasm
   Donepezil Metabolite M12 [extracellular space] <=> Donepezil Metabolite M12 [periplasm]

442. Glucuronate transport in via proton symport Donepezil Metabolite M12, periplasmatic
   Donepezil Metabolite M12 [periplasm] + H+ [periplasm] => Donepezil Metabolite M12 [cytosol] + H+ [cytosol]

443. Donepezil Metabolite M13 diffusion extracellular to periplasm
   Donepezil Metabolite M13 [extracellular space] <=> Donepezil Metabolite M13 [periplasm]

444. Glucuronate transport in via proton symport Donepezil Metabolite M13, periplasmatic
   Donepezil Metabolite M13 [periplasm] + H+ [periplasm] => Donepezil Metabolite M13 [cytosol] + H+ [cytosol]

445. Donepezil Metabolite M14 diffusion extracellular to periplasm
   Donepezil Metabolite M14 [extracellular space] <=> Donepezil Metabolite M14 [periplasm]

446. Glucuronate transport in via proton symport Donepezil Metabolite M14, periplasmatic
   Donepezil Metabolite M14 [periplasm] + H+ [periplasm] => Donepezil Metabolite M14 [cytosol] + H+ [cytosol]

447. beta-glucuronidase reaction product export Donepezil Metabolite M9, periplasmatic
   Donepezil Metabolite M9 [cytosol] => Donepezil Metabolite M9 [periplasm]

448. Donepezil Metabolite M9 diffusion extracellular to periplasm
   Donepezil Metabolite M9 [extracellular space] <=> Donepezil Metabolite M9 [periplasm]

449. Etravarine Dihydroxylated Glucuronide diffusion extracellular to periplasm
   Etravarine Dihydroxylated Glucuronide [extracellular space] <=> Etravarine Dihydroxylated Glucuronide [periplasm]

450. Glucuronate transport in via proton symport Etravarine Dihydroxylated Glucuronide, periplasmatic
   Etravarine Dihydroxylated Glucuronide [periplasm] + H+ [periplasm] => Etravarine Dihydroxylated Glucuronide [cytosol] + H+ [cytosol]

451. beta-glucuronidase reaction product export Etravarine Dihydroxylated (M4  M5  M6), periplasmatic
   Etravarine Dihydroxylated (M4, M5, M6) [cytosol] => Etravarine Dihydroxylated (M4, M5, M6) [periplasm]

452. Etravarine Dihydroxylated (M4, M5, M6) diffusion extracellular to periplasm
   Etravarine Dihydroxylated (M4, M5, M6) [extracellular space] <=> Etravarine Dihydroxylated (M4, M5, M6) [periplasm]

453. Dihydroxyvoriconazole Glucuronide diffusion extracellular to periplasm
   Dihydroxyvoriconazole Glucuronide [extracellular space] <=> Dihydroxyvoriconazole Glucuronide [periplasm]

454. Glucuronate transport in via proton symport Dihydroxyvoriconazole Glucuronide, periplasmatic
   Dihydroxyvoriconazole Glucuronide [periplasm] + H+ [periplasm] => Dihydroxyvoriconazole Glucuronide [cytosol] + H+ [cytosol]